One subsystem of phaeogem Ectocarpus sp3 FEMALE, a genome-scale metabolic model of Ectocarpus: 5 reactions and 22 genes.

reaction | equation | compartment | EC | gene rule | PMID
myristoyl-[acyl-carrier-protein] hydrolase | a stearoyl-[acp] + H2O -> stearate + a soluble [acyl-carrier protein] + H+ | cytosol | - | (Ecto_sp3_F_contig10274_331_1) or (Ecto_sp3_F_contig12447_1949_1) or (Ecto_sp3_F_contig5475_13200_1) or (Ecto_sp3_F_contig5475_13200_1 and Ecto_sp3_F_contig12447_1949_1) | -
fatty-acid--CoA ligase (octadecanoate) | stearate + coenzyme A + ATP -> stearoyl-CoA + AMP + diphosphate | cytosol | - | (Ecto_sp3_F_contig19014_5510_1) or (Ecto_sp3_F_contig3546_9978_1) or (Ecto_sp3_F_contig17_4604_1) or (Ecto_sp3_F_contig10023_121_1) or (Ecto_sp3_F_contig10262_319_1) or (Ecto_sp3_F_contig3666_10203_1) or (Ecto_sp3_F_contig3947_10682_1) or (Ecto_sp3_F_contig10789_728_1) or (Ecto_sp3_F_contig18994_5499_1) or (Ecto_sp3_F_contig3947_10682_1 and Ecto_sp3_F_contig18994_5499_1) | -
3-oxo-stearoyl-[acyl-carrier protein] synthase | a palmitoyl-[acp] + a malonyl-[acp] + H+ -> a 3-oxooctadecanoyl-[acp] + CO2 + a soluble [acyl-carrier protein] | cytosol | - | Ecto_sp3_F_contig8010_16192_1 | -
3-oxo-stearoyl-[acyl-carrier protein] reductase | a 3-oxooctadecanoyl-[acp] + NADPH + H+ -> a (3R)-3-hydroxyoctadecanoyl-[acp] + NADP+ | cytosol | - | (Ecto_sp3_F_contig20608_6147_1) or (Ecto_sp3_F_contig6716_14792_1) or (Ecto_sp3_F_contig1894_5483_1) or (Ecto_sp3_F_contig6558_14614_1) or (Ecto_sp3_F_contig17085_4656_1) or (Ecto_sp3_F_contig1894_5483_1 and Ecto_sp3_F_contig52196_12821_1) or (Ecto_sp3_F_contig41017_10966_1 and Ecto_sp3_F_contig6558_14614_1) or (Ecto_sp3_F_contig6716_14792_1 and Ecto_sp3_F_contig639_14436_1) or (Ecto_sp3_F_contig52196_12821_1) | -
3-hydroxystearoyl-[acyl-carrier protein] dehydratase | a (3R)-3-hydroxyoctadecanoyl-[acp] -> a (2E)-octadec-2-enoyl-[acp] + H2O | cytosol | - | Ecto_sp3_F_contig2813_8382_1 | -

Genes: Ecto_sp3_F_contig19014_5510_1, Ecto_sp3_F_contig3546_9978_1, Ecto_sp3_F_contig17_4604_1, Ecto_sp3_F_contig10023_121_1, Ecto_sp3_F_contig10262_319_1, Ecto_sp3_F_contig3666_10203_1, Ecto_sp3_F_contig3947_10682_1, Ecto_sp3_F_contig10789_728_1, Ecto_sp3_F_contig18994_5499_1, Ecto_sp3_F_contig10274_331_1, Ecto_sp3_F_contig12447_1949_1, Ecto_sp3_F_contig5475_13200_1, Ecto_sp3_F_contig8010_16192_1, Ecto_sp3_F_contig20608_6147_1, Ecto_sp3_F_contig6716_14792_1, Ecto_sp3_F_contig1894_5483_1, Ecto_sp3_F_contig6558_14614_1, Ecto_sp3_F_contig17085_4656_1, Ecto_sp3_F_contig52196_12821_1, Ecto_sp3_F_contig41017_10966_1, Ecto_sp3_F_contig639_14436_1, Ecto_sp3_F_contig2813_8382_1

Subsystem: stearate biosynthesis IV